Butanoate metabolism in Aeromonas veronii AER39
Subsystem of AGORA2 Aeromonas veronii AER39, a genome-scale metabolic model of Aeromonas veronii AER39, version 2.01. It holds 9 reactions and 12 genes.

- (S)-3-hydroxybutanoyl-CoA(4-) ⇌ (R)-3-hydroxybutanoyl-CoA(4-) in the cytosol. (S)-3-Hydroxybutanoyl-coa[c] 3-epimerase (EC 5.1.2.3), encoded by (HMPREF1167_RS16275 or HMPREF1167_RS00410) or (HMPREF1167_RS00410 or HMPREF1167_RS16275).
- (S)-2-Acetolactate + proton → (R)-Acetoin + Carbon dioxide in the cytosol. acetolactate decarboxylase (EC 4.1.1.5), encoded by budA or HMPREF1167_RS13750.
- (R)-Acetoin + Coenzyme A + Nicotinamide adenine dinucleotide ⇌ Acetaldehyde + Acetyl-CoA + proton + Nicotinamide adenine dinucleotide - reduced in the cytosol. acetoin dehydrogenase complex (EC 2.3.1.190), no gene assigned.
- proton + trans-Hex-2-enoyl-CoA + Nicotinamide adenine dinucleotide - reduced ⇌ Hexanoyl-CoA (n-C6:0CoA) + Nicotinamide adenine dinucleotide in the cytosol. acyl-CoA dehydrogenase (hexanoyl-CoA) (EC 1.3.8.1), encoded by HMPREF1167_RS03460 or HMPREF1167_RS03405.
- (R)-3-hydroxybutyrate + Nicotinamide adenine dinucleotide ⇌ Acetoacetate + proton + Nicotinamide adenine dinucleotide - reduced in the cytosol. (R)-3-Hydroxybutanoate:NAD+ oxidoreductase (EC 1.1.1.30), encoded by HMPREF1167_RS10485.
- Hydroxymethylglutaryl-CoA → Acetoacetate + Acetyl-CoA in the cytosol. Hydroxymethylglutaryl-CoA lyase (EC 4.1.3.4), encoded by HMPREF1167_RS09820 or WP_005336944.1.
- Water + Nicotinamide adenine dinucleotide + Succinic semialdehyde ⇌ 2 proton + Nicotinamide adenine dinucleotide - reduced + Succinate in the cytosol. succinate-semialdehyde dehydrogenase (NAD), reversible (EC 1.2.1.16, 1.2.1.24), encoded by WP_005339649.1.
- crotonoyl-CoA(4-) + proton + Nicotinamide adenine dinucleotide - reduced ⇌ Butanoyl-CoA + Nicotinamide adenine dinucleotide in the cytosol. acyl-CoA dehydrogenase (butanoyl-CoA) (EC 1.3.8.1), encoded by HMPREF1167_RS03405 or HMPREF1167_RS03460.
- Butanoyl-CoA + Flavin adenine dinucleotide oxidized → crotonoyl-CoA(4-) + Flavin adenine dinucleotide reduced in the cytosol. acyl-CoA dehydrogenase (butanoyl-CoA), encoded by WP_005336935.1 or HMPREF1167_RS09800.

Genes: HMPREF1167_RS16275, HMPREF1167_RS00410, budA, HMPREF1167_RS13750, HMPREF1167_RS03405, HMPREF1167_RS03460, WP_005336935.1, HMPREF1167_RS09800, HMPREF1167_RS10485, HMPREF1167_RS09820, WP_005336944.1, WP_005339649.1